ecModel_batch (SysBioChalmers/EnzymeConstrained_humanModels): Fatty acid desaturation (even-chain)
Organism: Homo sapiens
38 reactions and 5 genes.

1. (arm) (arm_HMR_2281)
   H+ + myristoyl-CoA + NADPH + O2 => pmet_HMR_2281  (cytosol)
   Genes: SCD or SCD5

2. (No1) (HMR_2281No1)
   pmet_HMR_2281 [cytosol] + 0.00079365 prot_O00767 [extracellular] => (9E)-tetradecenoyl-CoA [cytosol] + 2 H2O [cytosol] + NADP+ [cytosol]
   Genes: SCD

3. (No2) (HMR_2281No2)
   pmet_HMR_2281 [cytosol] + 0.00079365 prot_Q86SK9 [extracellular] => (9E)-tetradecenoyl-CoA [cytosol] + 2 H2O [cytosol] + NADP+ [cytosol]
   Genes: SCD5

4. (arm) (arm_HMR_2282)
   H+ + myristoyl-CoA + NADPH + O2 => pmet_HMR_2282  (cytosol)
   Genes: SCD or SCD5

5. (No1) (HMR_2282No1)
   0.00079365 prot_O00767 [extracellular] + pmet_HMR_2282 [cytosol] => (7Z)-tetradecenoyl-CoA [cytosol] + 2 H2O [cytosol] + NADP+ [cytosol]
   Genes: SCD

6. (No2) (HMR_2282No2)
   0.00079365 prot_Q86SK9 [extracellular] + pmet_HMR_2282 [cytosol] => (7Z)-tetradecenoyl-CoA [cytosol] + 2 H2O [cytosol] + NADP+ [cytosol]
   Genes: SCD5

7. (arm) (arm_HMR_2284)
   H+ + myristoyl-CoA + NADPH + O2 => pmet_HMR_2284  (cytosol)
   Genes: SCD or SCD5

8. (No1) (HMR_2284No1)
   0.00079365 prot_O00767 [extracellular] + pmet_HMR_2284 [cytosol] => 5-tetradecenoyl-CoA [cytosol] + 2 H2O [cytosol] + NADP+ [cytosol]
   Genes: SCD

9. (No2) (HMR_2284No2)
   0.00079365 prot_Q86SK9 [extracellular] + pmet_HMR_2284 [cytosol] => 5-tetradecenoyl-CoA [cytosol] + 2 H2O [cytosol] + NADP+ [cytosol]
   Genes: SCD5

10. (arm) (arm_HMR_2286)
   H+ + NADPH + O2 + palmitoyl-CoA => pmet_HMR_2286  (cytosol)
   Genes: SCD or SCD5

11. (No1) (HMR_2286No1)
   0.00079365 prot_O00767 [extracellular] + pmet_HMR_2286 [cytosol] => 2 H2O [cytosol] + NADP+ [cytosol] + palmitoleoyl-CoA [cytosol]
   Genes: SCD

12. (No2) (HMR_2286No2)
   0.00079365 prot_Q86SK9 [extracellular] + pmet_HMR_2286 [cytosol] => 2 H2O [cytosol] + NADP+ [cytosol] + palmitoleoyl-CoA [cytosol]
   Genes: SCD5

13. (arm) (arm_HMR_2287)
   H+ + NADPH + O2 + palmitoyl-CoA => pmet_HMR_2287  (cytosol)
   Genes: SCD or SCD5

14. (No1) (HMR_2287No1)
   0.00079365 prot_O00767 [extracellular] + pmet_HMR_2287 [cytosol] => 7-hexadecenoyl-CoA [cytosol] + 2 H2O [cytosol] + NADP+ [cytosol]
   Genes: SCD

15. (No2) (HMR_2287No2)
   0.00079365 prot_Q86SK9 [extracellular] + pmet_HMR_2287 [cytosol] => 7-hexadecenoyl-CoA [cytosol] + 2 H2O [cytosol] + NADP+ [cytosol]
   Genes: SCD5

16. (arm) (arm_HMR_2292)
   H+ + NADPH + O2 + stearoyl-CoA => pmet_HMR_2292  (cytosol)
   Genes: SCD or SCD5

17. (No1) (HMR_2292No1)
   0.00079365 prot_O00767 [extracellular] + pmet_HMR_2292 [cytosol] => (13Z)-octadecenoyl-CoA [cytosol] + 2 H2O [cytosol] + NADP+ [cytosol]
   Genes: SCD

18. (No2) (HMR_2292No2)
   0.00079365 prot_Q86SK9 [extracellular] + pmet_HMR_2292 [cytosol] => (13Z)-octadecenoyl-CoA [cytosol] + 2 H2O [cytosol] + NADP+ [cytosol]
   Genes: SCD5

19. (arm) (arm_HMR_2293)
   H+ + NADPH + O2 + stearoyl-CoA => pmet_HMR_2293  (cytosol)
   Genes: SCD or SCD5

20. (No1) (HMR_2293No1)
   0.00079365 prot_O00767 [extracellular] + pmet_HMR_2293 [cytosol] => cis-vaccenoyl-CoA [cytosol] + 2 H2O [cytosol] + NADP+ [cytosol]
   Genes: SCD

21. (No2) (HMR_2293No2)
   0.00079365 prot_Q86SK9 [extracellular] + pmet_HMR_2293 [cytosol] => cis-vaccenoyl-CoA [cytosol] + 2 H2O [cytosol] + NADP+ [cytosol]
   Genes: SCD5

22. (arm) (arm_HMR_2294)
   H+ + NADPH + O2 + stearoyl-CoA => pmet_HMR_2294  (cytosol)
   Genes: SCD or SCD5

23. (No1) (HMR_2294No1)
   0.00079365 prot_O00767 [extracellular] + pmet_HMR_2294 [cytosol] => 2 H2O [cytosol] + NADP+ [cytosol] + oleoyl-CoA [cytosol]
   Genes: SCD

24. (arm) (arm_HMR_2359)
   H+ + NADPH + O2 + oleoyl-CoA => pmet_HMR_2359  (cytosol)
   Genes: FADS2 or FADS1 or FADS3

25. (No1) (HMR_2359No1)
   pmet_HMR_2359 [cytosol] + 0.0073409 prot_O95864 [extracellular] => (6Z,9Z)-octadecadienoyl-CoA [cytosol] + 2 H2O [cytosol] + NADP+ [cytosol]
   Genes: FADS2

26. (No2) (HMR_2359No2)
   pmet_HMR_2359 [cytosol] + 0.00079365 prot_O60427 [extracellular] => (6Z,9Z)-octadecadienoyl-CoA [cytosol] + 2 H2O [cytosol] + NADP+ [cytosol]
   Genes: FADS1

27. (No3) (HMR_2359No3)
   pmet_HMR_2359 [cytosol] + 0.00079365 prot_Q9Y5Q0 [extracellular] => (6Z,9Z)-octadecadienoyl-CoA [cytosol] + 2 H2O [cytosol] + NADP+ [cytosol]
   Genes: FADS3

28. (No2) (HMR_2294No2)
   0.00079365 prot_Q86SK9 [extracellular] + pmet_HMR_2294 [cytosol] => 2 H2O [cytosol] + NADP+ [cytosol] + oleoyl-CoA [cytosol]
   Genes: SCD5

29. (arm) (arm_HMR_2295)
   H+ + NADPH + O2 + stearoyl-CoA => pmet_HMR_2295  (cytosol)
   Genes: SCD or SCD5

30. (No1) (HMR_2295No1)
   0.00079365 prot_O00767 [extracellular] + pmet_HMR_2295 [cytosol] => (9E)-octadecenoyl-CoA [cytosol] + 2 H2O [cytosol] + NADP+ [cytosol]
   Genes: SCD

31. (No2) (HMR_2295No2)
   0.00079365 prot_Q86SK9 [extracellular] + pmet_HMR_2295 [cytosol] => (9E)-octadecenoyl-CoA [cytosol] + 2 H2O [cytosol] + NADP+ [cytosol]
   Genes: SCD5

32. (arm) (arm_HMR_2296)
   H+ + NADPH + O2 + stearoyl-CoA => pmet_HMR_2296  (cytosol)
   Genes: SCD or SCD5

33. (No1) (HMR_2296No1)
   0.00079365 prot_O00767 [extracellular] + pmet_HMR_2296 [cytosol] => (7Z)-octadecenoyl-CoA [cytosol] + 2 H2O [cytosol] + NADP+ [cytosol]
   Genes: SCD

34. (No2) (HMR_2296No2)
   0.00079365 prot_Q86SK9 [extracellular] + pmet_HMR_2296 [cytosol] => (7Z)-octadecenoyl-CoA [cytosol] + 2 H2O [cytosol] + NADP+ [cytosol]
   Genes: SCD5

35. (arm) (arm_HMR_2365)
   (8Z,11Z)-eicosadienoyl-CoA + H+ + NADPH + O2 => pmet_HMR_2365  (cytosol)
   Genes: FADS2 or FADS1 or FADS3

36. (No1) (HMR_2365No1)
   0.0073409 prot_O95864 [extracellular] + pmet_HMR_2365 [cytosol] => (5Z,8Z,11Z)-eicosatrienoyl-CoA [cytosol] + 2 H2O [cytosol] + NADP+ [cytosol]
   Genes: FADS2

37. (No2) (HMR_2365No2)
   0.00079365 prot_O60427 [extracellular] + pmet_HMR_2365 [cytosol] => (5Z,8Z,11Z)-eicosatrienoyl-CoA [cytosol] + 2 H2O [cytosol] + NADP+ [cytosol]
   Genes: FADS1

38. (No3) (HMR_2365No3)
   0.00079365 prot_Q9Y5Q0 [extracellular] + pmet_HMR_2365 [cytosol] => (5Z,8Z,11Z)-eicosatrienoyl-CoA [cytosol] + 2 H2O [cytosol] + NADP+ [cytosol]
   Genes: FADS3